# Protein export - Listeria monocytogenes La111 (serotype 1/2a)
KEGG pathway lmoe03060
Organism: Listeria monocytogenes La111 (serotype 1/2a) (Prokaryotes > Bacteria > Bacilli > Listeria)
Genes are placed on KEGG's reference pathway by orthology. The organism may not use every step.
Class: Genetic Information Processing > Folding, sorting and degradation

The protein export is the active transport of proteins from the cytoplasm to the exterior of the cell, or to the periplasmic compartment in Gram-negative bacteria. The sec dependent pathway is the general protein export system that transports newly synthesized proteins into or across the cell membrane. The translocation channel is formed from a conserved trimeric membrane protein complex, called the Sec61/SecY complex. The twin-arginine translocation (Tat) pathway is another protein transport system that transports folded proteins in bacteria, archaea, and chloroplasts. Many Tat systems comprise three functionally different membrane proteins, TatA, TatB, and TatC, but TatA and TatE seem to have overlapping functions, with TatA having by far the more important role.

## Genes
  BN418_0674: Protein translocase subunit SecA 2 [K03070; EC 7.4.2.8]
  BN418_2970: Protein translocase subunit SecA 1 [K03070; EC 7.4.2.8]
  BN418_0272: preprotein translocase subunit SecE [K03073]
  BN418_2902: preprotein translocase subunit SecG [K03075]
  BN418_3093: preprotein translocase subunit SecY [K03076]
  BN418_1503: Signal peptidase IB [K03100; EC 3.4.21.89]
  BN418_1504: Signal peptidase I [K03100; EC 3.4.21.89]
  BN418_1505: Signal peptidase I [K03100; EC 3.4.21.89]
  BN418_2218: Lipoprotein signal peptidase [K03101; EC 3.4.23.36]
  BN418_2165: Signal recognition particle protein [K03106; EC 3.6.5.4]
  BN418_2167: fused signal recognition particle receptor [K03110]
  BN418_0405: sec-independent protein translocase protein TatA [K03116]
  BN418_1791: preprotein translocase subunit YajC [K03210]
  BN418_1623: Membrane protein insertase YidC 2 [K03217]
  BN418_1789: SecD/SecF fusion protein [K12257]
